Porphyrin and chlorophyll metabolism in Idiomarina piscisalsi
Subsystem of KBase model GCF_002211765.1, a genome-scale metabolic model of Idiomarina piscisalsi. It holds 25 reactions and 15 genes.
The model file names no subsystems; reactions are grouped by the subsystem or pathway that their identifiers have in BiGG, VMH, KEGG or MetaCyc, so a group may be only a fragment of its pathway.

reaction | equation | compartment | EC | gene rule | PMID
Uroporphyrinogen I carboxy-lyase | 4 H+ + UroporphyrinogenI ⇌ 4 CO2 + CoproporphyrinogenI | cytosol | 4.1.1.37 | CEW91_RS01545 | -
adenosylcobyric acid:(R)-1-aminopropan-2-yl phosphate ligase | ATP + (R)-1-Aminopropan-2-yl phosphate + Adenosylcobyric acid ⇌ ADP + Phosphate + H+ + Adenosyl cobinamide phosphate | cytosol | 6.3.1.10 | CEW91_RS10165 | -
Adenosyl cobinamide phosphate guanyltransferase | GTP + Adenosyl cobinamide phosphate → PPi + H+ + Adenosylcobinamide-GDP | cytosol | 2.7.7.62 | - | -
Adenosylcobalamin 5'-phosphate synthase | alpha-Ribazole + Adenosylcobinamide-GDP → H+ + GMP + Calomide | cytosol | 2.7.8.26 | - | -
5-aminolevulinate hydro-lyase (adding 5-aminolevulinate and cyclizing; porphobilinogen-forming) | 2 5-Aminolevulinate → 2 H2O + H+ + Porphobilinogen | cytosol | 4.2.1.24 | CEW91_RS01255 | -
porphobilinogen:(4-[2-carboxyethyl]-3-[carboxymethyl]pyrrol-2-yl)methyltransferase (hydrolysing) | H2O + 4 Porphobilinogen → 4 NH3 + Hydroxymethylbilane | cytosol | 2.5.1.61, 4.3.1.8 | CEW91_RS00325 | -
Hydroxymethylbilane hydro-lyase(cyclizing) | Hydroxymethylbilane ⇌ H2O + UroporphyrinogenIII | cytosol | 4.2.1.75 | CEW91_RS00320 | -
Uroporphyrinogen-III carboxy-lyase | 4 H+ + UroporphyrinogenIII ⇌ 4 CO2 + CoproporphyrinogenIII | cytosol | 4.1.1.37 | CEW91_RS01545 | -
coproporphyrinogen-III:S-adenosyl-L-methionine oxidoreductase(decarboxylating) | 2 S-Adenosyl-L-methionine + CoproporphyrinogenIII ⇌ 2 CO2 + 2 L-Methionine + ProtoporphyrinogenIX + 2 5'-Deoxyadenosine | cytosol | 1.3.98.3, 1.3.99.22 | CEW91_RS11575 | -
Coproporphyrinogen:oxygen oxidoreductase(decarboxylating) | O2 + 2 H+ + CoproporphyrinogenIII ⇌ 2 H2O + 2 CO2 + ProtoporphyrinogenIX | cytosol | 1.3.3.3 | CEW91_RS12165 | -
Protoporphyrinogen-IX:oxygen oxidoreductase | 3 O2 + 2 ProtoporphyrinogenIX → 6 H2O + 2 Protoporphyrin | cytosol | 1.3.3.4 | - | -
protoheme ferro-lyase (protoporphyrin-forming) | Protoporphyrin + Fe2+ ⇌ Heme + 2 H+ | cytosol | 4.99.1.1 | CEW91_RS01365 | -
protoheme IX farnesyltransferase | H2O + Heme + Farnesyldiphosphate ⇌ PPi + H+ + hemeO | cytosol | 2.5.1.- | CEW91_RS11305 | -
S-Adenosyl-L-methionine:uroporphyrin-III C-methyltransferase | 2 S-Adenosyl-L-methionine + UroporphyrinogenIII → 2 S-Adenosyl-homocysteine + H+ + Precorrin 2 | cytosol | 2.1.1.107 | - | -
S-Adenosyl-L-methionine:uroporphyrin-III C-methyltransferase | NAD + Precorrin 2 → NADH + 2 H+ + Sirohydrochlorin | cytosol | 1.3.1.76 | - | -
S-Adenosyl-L-methionine:uroporphyrin-III C-methyltransferase | Sirohydrochlorin + Fe2+ → 2 H+ + Siroheme | cytosol | 4.99.1.4 | - | -
(S)-4-Amino-5-oxopentanoate 4,5-aminomutase | 5-Aminolevulinate ⇌ L-Glutamate1-semialdehyde | cytosol | 5.4.3.8 | CEW91_RS01990 and CEW91_RS01900 | -
L-glutamate-semialdehyde: NADP+ oxidoreductase(L-glutamyl-tRNA(Glu)-forming) | NADPH + H+ + L-Glutamyl-tRNA-Glu ⇌ NADP + L-Glutamate1-semialdehyde + tRNA-Glu | cytosol | 1.2.1.70 | CEW91_RS07970 | -
L-Glutamate:tRNA(Glu) ligase (AMP-forming) | ATP + L-Glutamate + tRNA-Glu → PPi + AMP + H+ + L-Glutamyl-tRNA-Glu | cytosol | 6.1.1.17, 6.1.1.24 | CEW91_RS04180 | -
Fe(II):oxygen oxidoreductase | O2 + 4 H+ + 4 Fe2+ ⇌ 2 H2O + 4 fe3 | cytosol | 1.16.3.1 | CEW91_RS01340 and CEW91_RS05225 | -
adenosylcobyric acid:(R)-1-aminopropan-2-ol ligase (ADP-forming) | ATP + 1-Aminopropan-2-ol + Adenosylcobyric acid ⇌ ADP + Phosphate + H+ + Adenosyl cobinamide | cytosol | 6.3.1.10 | CEW91_RS10165 | -
Adenosyl cobinamide kinase | ATP + Adenosyl cobinamide → ADP + H+ + Adenosyl cobinamide phosphate | cytosol | 2.7.1.156 | - | -
Nicotinate-nucleotide:dimethylbenzimidazole phospho-D-ribosyltransferase | Nicotinate ribonucleotide + Dimethylbenzimidazole → H+ + Niacin + alpha-Ribazole 5'-phosphate | cytosol | 2.4.2.21 | - | -
alpha-ribazole 5-phosphate phosphatase | H2O + alpha-Ribazole 5'-phosphate → Phosphate + alpha-Ribazole | cytosol | 3.1.3.73 | - | -
ATP:cobinamide Cobeta-adenosyltransferase | ATP + H+ + Cobinamide → Triphosphate + Adenosyl cobinamide | cytosol | 2.5.1.17 | - | -

Genes: CEW91_RS01545, CEW91_RS10165, CEW91_RS00325, CEW91_RS00320, CEW91_RS04180, CEW91_RS01255, CEW91_RS01990, CEW91_RS01900, CEW91_RS11575, CEW91_RS11305, CEW91_RS12165, CEW91_RS01340, CEW91_RS05225, CEW91_RS07970, CEW91_RS01365